Nucleotide metabolism - Bacillus cereus 03BB102
KEGG pathway bcx01232
Organism: Bacillus cereus 03BB102 (Prokaryotes > Bacteria > Bacilli > Bacillus)
Projected from a reference pathway through KEGG orthologs, so not all of it need apply to this organism.
Class: Pathway map

## Deoxyribonucleotide biosynthesis, ADP/GDP/CDP/UDP => dATP/dGTP/dCTP/dUTP (module M00053, complete in this genome)
Step 1: ADP => dADP. dADP + Thioredoxin disulfide + H2O <=> Thioredoxin + ADP (R02017, EC 1.17.4.1). Catalysed by ribonucleoside-diphosphate reductase alpha chain: BCA_1406; ribonucleoside-diphosphate reductase beta chain: nrdF (BCA_1409).
Step 2: dADP <=> dATP. ATP + dADP <=> ADP + dATP (R01137, EC 2.7.4.6). Catalysed by nucleoside-diphosphate kinase: BCA_1574.
Step 3: New starting compound: GDP => dGDP. dGDP + Thioredoxin disulfide + H2O <=> GDP + Thioredoxin (R02019, EC 1.17.4.1). Catalysed by ribonucleoside-diphosphate reductase alpha chain: BCA_1406; ribonucleoside-diphosphate reductase beta chain: nrdF.
Step 4: dGDP <=> dGTP. ATP + dGDP <=> ADP + dGTP (R01857, EC 2.7.4.6). Catalysed by nucleoside-diphosphate kinase: BCA_1574.
Step 5: New starting compound: CDP => dCDP. dCDP + Thioredoxin disulfide + H2O <=> Thioredoxin + CDP (R02024, EC 1.17.4.1). Catalysed by ribonucleoside-diphosphate reductase alpha chain: BCA_1406; ribonucleoside-diphosphate reductase beta chain: nrdF.
Step 6: dCDP <=> dCTP. ATP + dCDP <=> ADP + dCTP (R02326, EC 2.7.4.6). Catalysed by nucleoside-diphosphate kinase: BCA_1574.
Step 7: New starting compound: UDP <=> dUDP. dUDP + Thioredoxin disulfide + H2O <=> Thioredoxin + UDP (R02018, EC 1.17.4.1). Catalysed by ribonucleoside-diphosphate reductase alpha chain: BCA_1406; ribonucleoside-diphosphate reductase beta chain: nrdF.
Step 8: dUDP <=> dUTP. ATP + dUDP <=> ADP + dUTP (R02331, EC 2.7.4.6). Catalysed by nucleoside-diphosphate kinase: BCA_1574.

## Guanine ribonucleotide biosynthesis, IMP => GDP,GTP (module M00050, complete in this genome)
Step 1: IMP => Xanthosine 5'-phosphate. IMP + NAD+ + H2O <=> Xanthosine 5'-phosphate + NADH + H+ (R01130, EC 1.1.1.205). Catalysed by IMP dehydrogenase: guaB (BCA_0014).
Step 2: Xanthosine 5'-phosphate => GMP. ATP + Xanthosine 5'-phosphate + Ammonia <=> AMP + Diphosphate + GMP (R01230, EC 6.3.5.2). Catalysed by GMP synthase (glutamine-hydrolysing): guaA (BCA_0324). Alternatively: ATP + Xanthosine 5'-phosphate + L-Glutamine + H2O <=> AMP + Diphosphate + GMP + L-Glutamate (R01231, EC 6.3.5.2). Catalysed by GMP synthase (glutamine-hydrolysing): guaA.
Step 3: GMP <=> GDP. ATP + GMP <=> ADP + GDP (R00332, EC 2.7.4.8). Catalysed by guanylate kinase: BCA_3971.
Step 4: GDP <=> GTP. ATP + GDP <=> ADP + GTP (R00330, EC 2.7.4.6). Catalysed by nucleoside-diphosphate kinase: BCA_1574.

## Pyrimidine ribonucleotide biosynthesis, UMP => UDP/UTP,CDP/CTP (module M00052, complete in this genome)
Step 1: UMP <=> UDP. ATP + UMP <=> ADP + UDP (R00158, EC 2.7.4.22). Catalysed by uridylate kinase: pyrH1 (BCA_1805), pyrH2 (BCA_3924).
Step 2: UDP <=> UTP. ATP + UDP <=> ADP + UTP (R00156, EC 2.7.4.6). Catalysed by nucleoside-diphosphate kinase: BCA_1574.
Step 3: UTP => CTP. ATP + UTP + Ammonia <=> ADP + Orthophosphate + CTP (R00571, EC 6.3.4.2). Catalysed by CTP synthase: pyrG (BCA_5488). Alternatively: ATP + UTP + L-Glutamine + H2O <=> ADP + Orthophosphate + CTP + L-Glutamate (R00573, EC 6.3.4.2). Catalysed by CTP synthase: pyrG.
Step 4: CTP <=> CDP. ATP + CDP <=> ADP + CTP (R00570, EC 2.7.4.6). Catalysed by nucleoside-diphosphate kinase: BCA_1574.

## Adenine ribonucleotide biosynthesis, IMP => ADP,ATP (module M00049, complete in this genome)
Step 1: IMP => N6-(1,2-Dicarboxyethyl)-AMP. GTP + IMP + L-Aspartate <=> GDP + Orthophosphate + N6-(1,2-Dicarboxyethyl)-AMP (R01135, EC 6.3.4.4). Catalysed by adenylosuccinate synthase: purA (BCA_5622).
Step 2: N6-(1,2-Dicarboxyethyl)-AMP => AMP. N6-(1,2-Dicarboxyethyl)-AMP <=> Fumarate + AMP (R01083, EC 4.3.2.2). Catalysed by adenylosuccinate lyase: purB (BCA_0364).
Step 3: AMP <=> ADP. ATP + AMP <=> 2 ADP (R00127, EC 2.7.4.3). Catalysed by adenylate kinase: adk (BCA_0160).
Step 4: ADP <=> ATP. ATP + NDP <=> ADP + Nucleoside triphosphate (R00331, EC 2.7.4.6). Catalysed by nucleoside-diphosphate kinase: BCA_1574.

## Pyrimidine deoxyribonucleotide biosynthesis, UDP => dTTP (module M00938, partly present)
Step 1: UDP <=> dUDP. Reaction R02018 (BCA_1406, nrdF), as in step 7 of module M00053.
Step 2: dUDP <=> dUTP. Reaction R02331 (BCA_1574), as in step 8 of module M00053.
Step 3: dUTP => dUMP. Reaction R02100. No gene is listed for this step.
Step 4: dUMP => dTMP. dUMP + 5,10-Methylenetetrahydrofolate <=> Dihydrofolate + dTMP (R02101, EC 2.1.1.45). Catalysed by thymidylate synthase: thyA (BCA_2321).
Step 5: dTMP => dTDP. ATP + dTMP <=> ADP + dTDP (R02094, EC 2.7.4.9). Catalysed by dTMP kinase: tmk (BCA_0039).
Step 6: dTDP <=> dTTP. ATP + dTDP <=> ADP + dTTP (R02093, EC 2.7.4.6). Catalysed by nucleoside-diphosphate kinase: BCA_1574.

## Adenine ribonucleotide degradation, AMP => Urate (module M00958, partly present)
Step 1: AMP => IMP. Reaction R00181. No gene is listed for this step.
Step 2: IMP => Inosine. IMP + H2O <=> Inosine + Orthophosphate (R01126, EC 3.1.3.5). Catalysed by 5'-nucleotidase: BCA_4212; 5'-nucleotidase / UDP-sugar diphosphatase: BCA_3195.
Step 3: From the substrate of step 1: AMP => Adenosine. AMP + H2O <=> Adenosine + Orthophosphate (R00183, EC 3.1.3.5). Catalysed by 5'-nucleotidase: BCA_4212; 5'-nucleotidase / UDP-sugar diphosphatase: BCA_3195.
Step 4: Adenosine => Inosine. Adenosine + H2O <=> Inosine + Ammonia (R01560, EC 3.5.4.4). Catalysed by purine-nucleoside/S-methyl-5'-thioadenosine phosphorylase / adenosine deaminase: BCA_4005.
Step 5: Inosine <=> Hypoxanthine. Inosine + Orthophosphate <=> Hypoxanthine + alpha-D-Ribose 1-phosphate (R01863, EC 2.4.2.1). Catalysed by purine-nucleoside phosphorylase: BCA_4198; purine-nucleoside phosphorylase: deoD (BCA_1520); purine-nucleoside/S-methyl-5'-thioadenosine phosphorylase / adenosine deaminase: BCA_4005.
Step 6: Hypoxanthine => Xanthine. Reaction R01768 or R01769. No gene is listed for this step.
Step 7: Xanthine => Urate. Reaction R02103 or R02107. No gene is listed for this step.

## Guanine ribonucleotide degradation, GMP => Urate (module M00959, partly present)
Step 1: GMP => Guanosine. GMP + H2O <=> Guanosine + Orthophosphate (R01227, EC 3.1.3.5). Catalysed by 5'-nucleotidase: BCA_4212; 5'-nucleotidase / UDP-sugar diphosphatase: BCA_3195.
Step 2: Guanosine <=> Guanine. Guanosine + Orthophosphate <=> Guanine + alpha-D-Ribose 1-phosphate (R02147, EC 2.4.2.1). Catalysed by purine-nucleoside phosphorylase: BCA_4198; purine-nucleoside phosphorylase: deoD; purine-nucleoside/S-methyl-5'-thioadenosine phosphorylase / adenosine deaminase: BCA_4005.
Step 3: Guanine => Xanthine. Reaction R01676. No gene is listed for this step.
Step 4: Xanthine => Urate. Reaction R02103 or R02107. No gene is listed for this step.

## Further reactions
- Adenine <=> AMP. AMP + Diphosphate <=> Adenine + 5-Phospho-alpha-D-ribose 1-diphosphate (R00190, EC 2.4.2.7). Catalysed by adenine phosphoribosyltransferase: apt_1 (BCA_4519), apt_3 (BCA_A0130), apt_4 (BCA_A0142).
- Adenine => Hypoxanthine. Adenine + H2O <=> Hypoxanthine + Ammonia (R01244, EC 3.5.4.2). Catalysed by adenine deaminase: BCA_3097.
- Hypoxanthine => IMP. IMP + Diphosphate <=> Hypoxanthine + 5-Phospho-alpha-D-ribose 1-diphosphate (R01132, EC 2.4.2.8). Catalysed by hypoxanthine phosphoribosyltransferase: hpt (BCA_0076), hpt2 (BCA_4958).
- GMP => IMP. IMP + Ammonia + NADP+ <=> GMP + NADPH + H+ (R01134, EC 1.7.1.7). Catalysed by GMP reductase: guaC (BCA_5607).
- Deoxyguanosine => dGMP. ATP + Deoxyguanosine <=> ADP + dGMP (R01967, EC 2.7.1.113). Catalysed by deoxyguanosine kinase: BCA_0022.
- dGMP => Deoxyguanosine. dGMP + H2O <=> Deoxyguanosine + Orthophosphate (R01968, EC 3.1.3.5). Catalysed by 5'-nucleotidase: BCA_4212; 5'-nucleotidase / UDP-sugar diphosphatase: BCA_3195.
- Deoxyguanosine <=> Guanine. Deoxyguanosine + Orthophosphate <=> Guanine + 2-Deoxy-D-ribose 1-phosphate (R01969, EC 2.4.2.1). Catalysed by purine-nucleoside phosphorylase: BCA_4198; purine-nucleoside phosphorylase: deoD.
- Guanine => GMP. GMP + Diphosphate <=> Guanine + 5-Phospho-alpha-D-ribose 1-diphosphate (R01229, EC 2.4.2.22, 2.4.2.8). Catalysed by hypoxanthine phosphoribosyltransferase: hpt, hpt2; xanthine phosphoribosyltransferase: xpt (BCA_1628).
- dGMP <=> dGDP. ATP + dGMP <=> ADP + dGDP (R02090, EC 2.7.4.8). Catalysed by guanylate kinase: BCA_3971.
- Uracil => UMP. UMP + Diphosphate <=> Uracil + 5-Phospho-alpha-D-ribose 1-diphosphate (R00966, EC 2.4.2.9). Catalysed by uracil phosphoribosyltransferase: upp (BCA_5460); pyrimidine operon attenuation protein / uracil phosphoribosyltransferase: pyrR (BCA_3994).
- UMP => Uridine. UMP + H2O <=> Uridine + Orthophosphate (R00963, EC 3.1.3.5). Catalysed by 5'-nucleotidase: BCA_4212; 5'-nucleotidase / UDP-sugar diphosphatase: BCA_3195.
- Uridine => UMP. ATP + Uridine <=> ADP + UMP (R00964, EC 2.7.1.48). Catalysed by uridine kinase: BCA_3079, BCA_3134, BCA_3232, udk (BCA_4492).
- Uridine => UMP. GTP + Uridine <=> GDP + UMP (R00968, EC 2.7.1.48). Catalysed by uridine kinase: BCA_3079, BCA_3134, BCA_3232, udk.
- Uridine <=> Uracil. Uridine + Orthophosphate <=> Uracil + alpha-D-Ribose 1-phosphate (R01876, EC 2.4.2.2). Catalysed by pyrimidine-nucleoside phosphorylase: pyn1 (BCA_1962), pyn2 (BCA_4197).
- CMP => Cytidine. CMP + H2O <=> Cytidine + Orthophosphate (R00511, EC 3.1.3.5). Catalysed by 5'-nucleotidase: BCA_4212; 5'-nucleotidase / UDP-sugar diphosphatase: BCA_3195.
- Cytidine => CMP. ATP + Cytidine <=> ADP + CMP (R00513, EC 2.7.1.48). Catalysed by uridine kinase: BCA_3079, BCA_3134, BCA_3232, udk.
- CMP <=> CDP. ATP + CMP <=> ADP + CDP (R00512, EC 2.7.4.25). Catalysed by CMP/dCMP kinase: cmk (BCA_1556).
- Cytidine => CMP. GTP + Cytidine <=> GDP + CMP (R00517, EC 2.7.1.48). Catalysed by uridine kinase: BCA_3079, BCA_3134, BCA_3232, udk.
- Cytidine => Uridine. Cytidine + H2O <=> Uridine + Ammonia (R01878, EC 3.5.4.5). Catalysed by cytidine deaminase: cdd1 (BCA_1963), BCA_2935, BCA_3730, cdd2 (BCA_4412).
- Cytidine <=> Cytosine. Cytidine + Orthophosphate <=> Cytosine + alpha-D-Ribose 1-phosphate (R02296, EC 2.4.2.2). Catalysed by pyrimidine-nucleoside phosphorylase: pyn1, pyn2.
- dCMP => dUMP. dCMP + H2O <=> dUMP + Ammonia (R01663, EC 3.5.4.12). Catalysed by dCMP deaminase: comEB (BCA_4437).
- dUMP => dUDP. ATP + dUMP <=> ADP + dUDP (R02098, EC 2.7.4.9). Catalysed by dTMP kinase: tmk.
- dUMP => Deoxyuridine. dUMP + H2O <=> Deoxyuridine + Orthophosphate (R02102, EC 3.1.3.5). Catalysed by 5'-nucleotidase: BCA_4212; 5'-nucleotidase / UDP-sugar diphosphatase: BCA_3195.
- Deoxyuridine => dUMP. ATP + Deoxyuridine <=> ADP + dUMP (R02099, EC 2.7.1.21). Catalysed by thymidine kinase: tdk (BCA_5479).
- dCMP => Deoxycytidine. dCMP + H2O <=> Deoxycytidine + Orthophosphate (R01664, EC 3.1.3.5). Catalysed by 5'-nucleotidase: BCA_4212; 5'-nucleotidase / UDP-sugar diphosphatase: BCA_3195.
- Deoxycytidine => dCMP. ATP + Deoxycytidine <=> ADP + dCMP (R01666, EC 2.7.1.74). Catalysed by deoxyadenosine/deoxycytidine kinase: BCA_0021.
- dCMP <=> dCDP. ATP + dCMP <=> ADP + dCDP (R01665, EC 2.7.4.25). Catalysed by CMP/dCMP kinase: cmk.
- Deoxycytidine => Deoxyuridine. Deoxycytidine + H2O <=> Deoxyuridine + Ammonia (R02485, EC 3.5.4.5). Catalysed by cytidine deaminase: cdd1, BCA_2935, BCA_3730, cdd2.
- dTMP => Thymidine. dTMP + H2O <=> Thymidine + Orthophosphate (R01569, EC 3.1.3.5). Catalysed by 5'-nucleotidase: BCA_4212; 5'-nucleotidase / UDP-sugar diphosphatase: BCA_3195.
- Thymidine => dTMP. ATP + Thymidine <=> ADP + dTMP (R01567, EC 2.7.1.21). Catalysed by thymidine kinase: tdk.
- Thymidine <=> Thymine. Thymidine + Orthophosphate <=> Thymine + 2-Deoxy-D-ribose 1-phosphate (R01570, EC 2.4.2.2). Catalysed by pyrimidine-nucleoside phosphorylase: pyn1, pyn2.
- dTTP => dTMP. dTTP + H2O <=> dTMP + Diphosphate (R11323, EC 3.6.1.-). Catalysed by nucleoside triphosphate pyrophosphatase: maf (BCA_4567).
- Inosine => Hypoxanthine. Inosine + H2O <=> Hypoxanthine + D-Ribose (R01770, EC 3.2.2.1). Catalysed by purine nucleosidase: BCA_2968, BCA_3645, BCA_5245.
- Adenosine => Adenine. Adenosine + H2O <=> Adenine + D-Ribose (R01245, EC 3.2.2.1). Catalysed by purine nucleosidase: BCA_2968, BCA_3645, BCA_5245.
- Adenosine <=> Adenine. Adenosine + Orthophosphate <=> Adenine + alpha-D-Ribose 1-phosphate (R01561, EC 2.4.2.1). Catalysed by purine-nucleoside phosphorylase: BCA_4198; purine-nucleoside phosphorylase: deoD; purine-nucleoside/S-methyl-5'-thioadenosine phosphorylase / adenosine deaminase: BCA_4005.
- Xanthine => Xanthosine 5'-phosphate. Xanthosine 5'-phosphate + Diphosphate <=> Xanthine + 5-Phospho-alpha-D-ribose 1-diphosphate (R02142, EC 2.4.2.22, 2.4.2.8). Catalysed by hypoxanthine phosphoribosyltransferase: hpt, hpt2; xanthine phosphoribosyltransferase: xpt.
- Xanthosine 5'-phosphate => Xanthosine. Xanthosine 5'-phosphate + H2O <=> Xanthosine + Orthophosphate (R02719, EC 3.1.3.5). Catalysed by 5'-nucleotidase: BCA_4212; 5'-nucleotidase / UDP-sugar diphosphatase: BCA_3195.
- Xanthosine => Xanthine. Xanthosine + H2O <=> Xanthine + D-Ribose (R02143, EC 3.2.2.1). Catalysed by purine nucleosidase: BCA_2968, BCA_3645, BCA_5245.
- Xanthosine <=> Xanthine. Xanthosine + Orthophosphate <=> Xanthine + alpha-D-Ribose 1-phosphate (R02297, EC 2.4.2.1). Catalysed by purine-nucleoside phosphorylase: BCA_4198; purine-nucleoside phosphorylase: deoD.
- ATP => dATP. ATP + Formate <=> dATP + CO2 + H2O (R11634, EC 1.1.98.6). Catalysed by ribonucleoside-triphosphate reductase (formate): BCA_3696.
- GTP => dGTP. GTP + Formate <=> dGTP + CO2 + H2O (R11633, EC 1.1.98.6). Catalysed by ribonucleoside-triphosphate reductase (formate): BCA_3696.
- UTP => UMP. UTP + H2O <=> UMP + Diphosphate (R00662, EC 3.6.1.-). Catalysed by nucleoside triphosphate pyrophosphatase: maf.
- UTP => dUTP. UTP + Formate <=> dUTP + CO2 + H2O (R11635, EC 1.1.98.6). Catalysed by ribonucleoside-triphosphate reductase (formate): BCA_3696.
- CTP => CMP. CTP + H2O <=> CMP + Diphosphate (R00515, EC 3.6.1.-). Catalysed by nucleoside triphosphate pyrophosphatase: maf.
- CTP => dCTP. CTP + Formate <=> dCTP + CO2 + H2O (R11636, EC 1.1.98.6). Catalysed by ribonucleoside-triphosphate reductase (formate): BCA_3696.
- Guanosine => Guanine. Guanosine + H2O <=> Guanine + D-Ribose (R01677, EC 3.2.2.1). Catalysed by purine nucleosidase: BCA_2968, BCA_3645, BCA_5245.
- XTP => Xanthosine 5'-phosphate. XTP + H2O <=> Xanthosine 5'-phosphate + Diphosphate (R02720, EC 3.6.1.66). Catalysed by XTP/dITP diphosphohydrolase: rdgB (BCA_4595).
- dIDP <=> dITP. ATP + dIDP <=> ADP + dITP (R03530, EC 2.7.4.6). Catalysed by nucleoside-diphosphate kinase: BCA_1574.
- dITP => 2'-Deoxyinosine 5'-phosphate. dITP + H2O <=> 2'-Deoxyinosine 5'-phosphate + Diphosphate (R03531, EC 3.6.1.66). Catalysed by XTP/dITP diphosphohydrolase: rdgB.
- 2'-Deoxyinosine 5'-phosphate => Deoxyinosine. 2'-Deoxyinosine 5'-phosphate + H2O <=> Deoxyinosine + Orthophosphate (R12958, EC 3.1.3.5). Catalysed by 5'-nucleotidase: BCA_4212; 5'-nucleotidase / UDP-sugar diphosphatase: BCA_3195.
- Deoxyinosine <=> Hypoxanthine. Deoxyinosine + Orthophosphate <=> Hypoxanthine + 2-Deoxy-D-ribose 1-phosphate (R02748, EC 2.4.2.1). Catalysed by purine-nucleoside phosphorylase: BCA_4198; purine-nucleoside phosphorylase: deoD.
- XTP => XDP. XTP + H2O <=> XDP + Orthophosphate (R12589, EC 3.6.1.73). Catalysed by inosine/xanthosine triphosphatase: BCA_4817.
- ITP => IDP. ITP + H2O <=> IDP + Orthophosphate (R00719, EC 3.6.1.73). Catalysed by inosine/xanthosine triphosphatase: BCA_4817.
- IDP <=> ITP. ATP + IDP <=> ADP + ITP (R00722, EC 2.7.4.6). Catalysed by nucleoside-diphosphate kinase: BCA_1574.
- dAMP <=> dADP. ATP + dAMP <=> ADP + dADP (R01547, EC 2.7.4.3). Catalysed by adenylate kinase: adk.
- dAMP => Deoxyadenosine. dAMP + H2O <=> Deoxyadenosine + Orthophosphate (R02088, EC 3.1.3.5). Catalysed by 5'-nucleotidase: BCA_4212; 5'-nucleotidase / UDP-sugar diphosphatase: BCA_3195.
- Deoxyadenosine => dAMP. ATP + Deoxyadenosine <=> ADP + dAMP (R02089, EC 2.7.1.76). Catalysed by deoxyadenosine/deoxycytidine kinase: BCA_0021.
- Deoxyadenosine <=> Adenine. Deoxyadenosine + Orthophosphate <=> Adenine + 2-Deoxy-D-ribose 1-phosphate (R02557, EC 2.4.2.1). Catalysed by purine-nucleoside phosphorylase: BCA_4198; purine-nucleoside phosphorylase: deoD.

## Modules complete in this genome
- Adenine ribonucleotide biosynthesis, IMP => ADP,ATP (M00049)
- Guanine ribonucleotide biosynthesis, IMP => GDP,GTP (M00050)
- Pyrimidine ribonucleotide biosynthesis, UMP => UDP/UTP,CDP/CTP (M00052)
- Deoxyribonucleotide biosynthesis, ADP/GDP/CDP/UDP => dATP/dGTP/dCTP/dUTP (M00053)
